Fatty acid biosynthesis - Staphylococcus aureus subsp. aureus Z172 (MRSA/VISA)
KEGG pathway sauz00061
Organism: Staphylococcus aureus subsp. aureus Z172 (MRSA/VISA) (Prokaryotes > Bacteria > Bacilli > Staphylococcus)
Projected from a reference pathway through KEGG orthologs, so not all of it need apply to this organism.
Class: Metabolism > Lipid metabolism

[Fatty acid biosynthesis, elongation (module M00083, complete in this genome)]
Step 1: Acetyl-[acyl-carrier protein] + Malonyl-[acyl-carrier protein] => Acetoacetyl-[acp]. Acetyl-[acyl-carrier protein] + Malonyl-[acyl-carrier protein] <=> Acetoacetyl-[acp] + CO2 + Acyl-carrier protein (R04355, EC 2.3.1.179). Catalysed by 3-oxoacyl-[acyl-carrier-protein] synthase II: fabF (SAZ172_0924).
Step 2: Acetoacetyl-[acp] <=> (3R)-3-Hydroxybutanoyl-[acyl-carrier protein]. (3R)-3-Hydroxybutanoyl-[acyl-carrier protein] + NADP+ <=> Acetoacetyl-[acp] + NADPH + H+ (R04533, EC 1.1.1.100). Catalysed by 3-oxoacyl-[acyl-carrier protein] reductase: fabG (SAZ172_1235), SAZ172_1284.
Step 3: (3R)-3-Hydroxybutanoyl-[acyl-carrier protein] <=> But-2-enoyl-[acyl-carrier protein]. (3R)-3-Hydroxybutanoyl-[acyl-carrier protein] <=> But-2-enoyl-[acyl-carrier protein] + H2O (R04428, EC 4.2.1.59). Catalysed by 3-hydroxyacyl-[acyl-carrier-protein] dehydratase: fabZ (SAZ172_2203).
Step 4: But-2-enoyl-[acyl-carrier protein] <=> Butyryl-[acp]. Butyryl-[acp] + NAD+ <=> But-2-enoyl-[acyl-carrier protein] + NADH + H+ (R04429, EC 1.3.1.9). Catalysed by enoyl-[acyl-carrier protein] reductase I: fabI (SAZ172_0952). Alternatively: Butyryl-[acp] + NADP+ <=> But-2-enoyl-[acyl-carrier protein] + NADPH + H+ (R04430, EC 1.3.1.10). Catalysed by enoyl-[acyl-carrier protein] reductase I: fabI.
Step 5: Butyryl-[acp] + Malonyl-[acyl-carrier protein] => 3-Oxohexanoyl-[acp]. Butyryl-[acp] + Malonyl-[acyl-carrier protein] <=> 3-Oxohexanoyl-[acp] + CO2 + Acyl-carrier protein (R04952, EC 2.3.1.179). Catalysed by 3-oxoacyl-[acyl-carrier-protein] synthase II: fabF.
Step 6: 3-Oxohexanoyl-[acp] <=> (3R)-3-Hydroxyhexanoyl-[acyl-carrier protein]. (3R)-3-Hydroxyhexanoyl-[acyl-carrier protein] + NADP+ <=> 3-Oxohexanoyl-[acp] + NADPH + H+ (R04953, EC 1.1.1.100). Catalysed by 3-oxoacyl-[acyl-carrier protein] reductase: fabG, SAZ172_1284.
Step 7: (3R)-3-Hydroxyhexanoyl-[acyl-carrier protein] <=> trans-Hex-2-enoyl-[acp]. (3R)-3-Hydroxyhexanoyl-[acyl-carrier protein] <=> trans-Hex-2-enoyl-[acp] + H2O (R04954, EC 4.2.1.59). Catalysed by 3-hydroxyacyl-[acyl-carrier-protein] dehydratase: fabZ.
Step 8: trans-Hex-2-enoyl-[acp] <=> Hexanoyl-[acp]. Hexanoyl-[acp] + NAD+ <=> trans-Hex-2-enoyl-[acp] + NADH + H+ (R04955, EC 1.3.1.9). Catalysed by enoyl-[acyl-carrier protein] reductase I: fabI. Alternatively: Hexanoyl-[acp] + NADP+ <=> trans-Hex-2-enoyl-[acp] + NADPH + H+ (R04956, EC 1.3.1.10). Catalysed by enoyl-[acyl-carrier protein] reductase I: fabI.
Step 9: Hexanoyl-[acp] + Malonyl-[acyl-carrier protein] => 3-Oxooctanoyl-[acp]. Hexanoyl-[acp] + Malonyl-[acyl-carrier protein] <=> 3-Oxooctanoyl-[acp] + CO2 + Acyl-carrier protein (R04957, EC 2.3.1.179). Catalysed by 3-oxoacyl-[acyl-carrier-protein] synthase II: fabF.
Step 10: 3-Oxooctanoyl-[acp] <=> (3R)-3-Hydroxyoctanoyl-[acyl-carrier protein]. (3R)-3-Hydroxyoctanoyl-[acyl-carrier protein] + NADP+ <=> 3-Oxooctanoyl-[acp] + NADPH + H+ (R04536, EC 1.1.1.100). Catalysed by 3-oxoacyl-[acyl-carrier protein] reductase: fabG, SAZ172_1284.
Step 11: (3R)-3-Hydroxyoctanoyl-[acyl-carrier protein] <=> trans-Oct-2-enoyl-[acp]. (3R)-3-Hydroxyoctanoyl-[acyl-carrier protein] <=> trans-Oct-2-enoyl-[acp] + H2O (R04537, EC 4.2.1.59). Catalysed by 3-hydroxyacyl-[acyl-carrier-protein] dehydratase: fabZ.
Step 12: trans-Oct-2-enoyl-[acp] <=> Octanoyl-[acp]. Octanoyl-[acp] + NAD+ <=> trans-Oct-2-enoyl-[acp] + NADH + H+ (R04958, EC 1.3.1.9). Catalysed by enoyl-[acyl-carrier protein] reductase I: fabI. Alternatively: Octanoyl-[acp] + NADP+ <=> trans-Oct-2-enoyl-[acp] + NADPH + H+ (R04959, EC 1.3.1.10). Catalysed by enoyl-[acyl-carrier protein] reductase I: fabI.
Step 13: Octanoyl-[acp] + Malonyl-[acyl-carrier protein] => 3-Oxodecanoyl-[acp]. Octanoyl-[acp] + Malonyl-[acyl-carrier protein] <=> 3-Oxodecanoyl-[acp] + CO2 + Acyl-carrier protein (R04960, EC 2.3.1.179). Catalysed by 3-oxoacyl-[acyl-carrier-protein] synthase II: fabF.
Step 14: 3-Oxodecanoyl-[acp] <=> (3R)-3-Hydroxydecanoyl-[acyl-carrier protein]. (3R)-3-Hydroxydecanoyl-[acyl-carrier protein] + NADP+ <=> 3-Oxodecanoyl-[acp] + NADPH (R04534, EC 1.1.1.100). Catalysed by 3-oxoacyl-[acyl-carrier protein] reductase: fabG, SAZ172_1284.
Step 15: (3R)-3-Hydroxydecanoyl-[acyl-carrier protein] <=> trans-Dec-2-enoyl-[acp]. (3R)-3-Hydroxydecanoyl-[acyl-carrier protein] <=> trans-Dec-2-enoyl-[acp] + H2O (R04535, EC 4.2.1.59). Catalysed by 3-hydroxyacyl-[acyl-carrier-protein] dehydratase: fabZ.
Step 16: trans-Dec-2-enoyl-[acp] <=> Decanoyl-[acp]. Decanoyl-[acp] + NAD+ <=> trans-Dec-2-enoyl-[acp] + NADH + H+ (R04961, EC 1.3.1.9). Catalysed by enoyl-[acyl-carrier protein] reductase I: fabI. Alternatively: Decanoyl-[acp] + NADP+ <=> trans-Dec-2-enoyl-[acp] + NADPH + H+ (R04962, EC 1.3.1.10). Catalysed by enoyl-[acyl-carrier protein] reductase I: fabI.
Step 17: Decanoyl-[acp] + Malonyl-[acyl-carrier protein] => 3-Oxododecanoyl-[acp]. Decanoyl-[acp] + Malonyl-[acyl-carrier protein] <=> 3-Oxododecanoyl-[acp] + CO2 + Acyl-carrier protein (R04963, EC 2.3.1.179). Catalysed by 3-oxoacyl-[acyl-carrier-protein] synthase II: fabF.
Step 18: 3-Oxododecanoyl-[acp] <=> (3R)-3-Hydroxydodecanoyl-[acyl-carrier protein]. (3R)-3-Hydroxydodecanoyl-[acyl-carrier protein] + NADP+ <=> 3-Oxododecanoyl-[acp] + NADPH + H+ (R04964, EC 1.1.1.100). Catalysed by 3-oxoacyl-[acyl-carrier protein] reductase: fabG, SAZ172_1284.
Step 19: (3R)-3-Hydroxydodecanoyl-[acyl-carrier protein] <=> trans-Dodec-2-enoyl-[acp]. (3R)-3-Hydroxydodecanoyl-[acyl-carrier protein] <=> trans-Dodec-2-enoyl-[acp] + H2O (R04965, EC 4.2.1.59). Catalysed by 3-hydroxyacyl-[acyl-carrier-protein] dehydratase: fabZ.
Step 20: trans-Dodec-2-enoyl-[acp] <=> Dodecanoyl-[acyl-carrier protein]. Dodecanoyl-[acyl-carrier protein] + NAD+ <=> trans-Dodec-2-enoyl-[acp] + NADH + H+ (R04724, EC 1.3.1.9). Catalysed by enoyl-[acyl-carrier protein] reductase I: fabI. Alternatively: Dodecanoyl-[acyl-carrier protein] + NADP+ <=> trans-Dodec-2-enoyl-[acp] + NADPH + H+ (R04725, EC 1.3.1.10). Catalysed by enoyl-[acyl-carrier protein] reductase I: fabI.
Step 21: Dodecanoyl-[acyl-carrier protein] + Malonyl-[acyl-carrier protein] => 3-Oxotetradecanoyl-[acp]. Dodecanoyl-[acyl-carrier protein] + Malonyl-[acyl-carrier protein] <=> 3-Oxotetradecanoyl-[acp] + CO2 + Acyl-carrier protein (R04726, EC 2.3.1.179). Catalysed by 3-oxoacyl-[acyl-carrier-protein] synthase II: fabF.
Step 22: 3-Oxotetradecanoyl-[acp] <=> (3R)-3-Hydroxytetradecanoyl-[acyl-carrier protein]. (3R)-3-Hydroxytetradecanoyl-[acyl-carrier protein] + NADP+ <=> 3-Oxotetradecanoyl-[acp] + NADPH + H+ (R04566, EC 1.1.1.100). Catalysed by 3-oxoacyl-[acyl-carrier protein] reductase: fabG, SAZ172_1284.
Step 23: (3R)-3-Hydroxytetradecanoyl-[acyl-carrier protein] <=> trans-Tetradec-2-enoyl-[acp]. (3R)-3-Hydroxytetradecanoyl-[acyl-carrier protein] <=> trans-Tetradec-2-enoyl-[acp] + H2O (R04568, EC 4.2.1.59). Catalysed by 3-hydroxyacyl-[acyl-carrier-protein] dehydratase: fabZ.
Step 24: trans-Tetradec-2-enoyl-[acp] <=> Tetradecanoyl-[acp]. Tetradecanoyl-[acp] + NAD+ <=> trans-Tetradec-2-enoyl-[acp] + NADH + H+ (R04966, EC 1.3.1.9). Catalysed by enoyl-[acyl-carrier protein] reductase I: fabI. Alternatively: Tetradecanoyl-[acp] + NADP+ <=> trans-Tetradec-2-enoyl-[acp] + NADPH + H+ (R04967, EC 1.3.1.10). Catalysed by enoyl-[acyl-carrier protein] reductase I: fabI.
Step 25: Tetradecanoyl-[acp] + Malonyl-[acyl-carrier protein] => 3-Oxohexadecanoyl-[acp]. Tetradecanoyl-[acp] + Malonyl-[acyl-carrier protein] <=> 3-Oxohexadecanoyl-[acp] + CO2 + Acyl-carrier protein (R04968, EC 2.3.1.179). Catalysed by 3-oxoacyl-[acyl-carrier-protein] synthase II: fabF.
Step 26: 3-Oxohexadecanoyl-[acp] <=> (3R)-3-Hydroxypalmitoyl-[acyl-carrier protein]. (3R)-3-Hydroxypalmitoyl-[acyl-carrier protein] + NADP+ <=> 3-Oxohexadecanoyl-[acp] + NADPH + H+ (R04543, EC 1.1.1.100). Catalysed by 3-oxoacyl-[acyl-carrier protein] reductase: fabG, SAZ172_1284.
Step 27: (3R)-3-Hydroxypalmitoyl-[acyl-carrier protein] <=> trans-Hexadec-2-enoyl-[acp]. (3R)-3-Hydroxypalmitoyl-[acyl-carrier protein] <=> trans-Hexadec-2-enoyl-[acp] + H2O (R04544, EC 4.2.1.59). Catalysed by 3-hydroxyacyl-[acyl-carrier-protein] dehydratase: fabZ.
Step 28: trans-Hexadec-2-enoyl-[acp] <=> Hexadecanoyl-[acp]. Hexadecanoyl-[acp] + NAD+ <=> trans-Hexadec-2-enoyl-[acp] + NADH + H+ (R04969, EC 1.3.1.9). Catalysed by enoyl-[acyl-carrier protein] reductase I: fabI. Alternatively: Hexadecanoyl-[acp] + NADP+ <=> trans-Hexadec-2-enoyl-[acp] + NADPH + H+ (R04970, EC 1.3.1.10). Catalysed by enoyl-[acyl-carrier protein] reductase I: fabI.

[Fatty acid biosynthesis, initiation (module M00082, complete in this genome)]
Step 1: Acetyl-CoA <=> Malonyl-CoA. ATP + Acetyl-CoA + HCO3- <=> ADP + Orthophosphate + Malonyl-CoA (R00742, EC 6.4.1.2). Catalysed by acetyl-CoA carboxylase, biotin carboxylase subunit: accC (SAZ172_1541), SAZ172_1619; acetyl-CoA carboxylase carboxyl transferase subunit alpha: accA (SAZ172_1713); acetyl-CoA carboxylase carboxyl transferase subunit beta: accD (SAZ172_1714); acetyl-CoA carboxylase biotin carboxyl carrier protein: accB (SAZ172_1542), SAZ172_1620.
Step 2: Malonyl-CoA => Malonyl-[acyl-carrier protein]. Malonyl-CoA + Acyl-carrier protein <=> CoA + Malonyl-[acyl-carrier protein] (R01626, EC 2.3.1.39). Catalysed by [acyl-carrier-protein] S-malonyltransferase: fabD (SAZ172_1234).
Step 3: From the substrate of step 1: Acetyl-CoA => Acetyl-[acyl-carrier protein]. Reaction R01624. No gene is listed for this step.
Step 4: Acetyl-[acyl-carrier protein] + Malonyl-[acyl-carrier protein] => Acetoacetyl-[acp]. Reaction R04355 (fabF), as in step 1 of module M00083.
- Alternative to steps 3-4: Acetyl-CoA + Malonyl-[acyl-carrier protein] => Acetoacetyl-[acp]. Acetyl-CoA + Malonyl-[acyl-carrier protein] <=> Acetoacetyl-[acp] + CoA + CO2 (R10707, EC 2.3.1.180). Catalysed by 3-oxoacyl-[acyl-carrier-protein] synthase III: fabH (SAZ172_0923).

[Further reactions]
- Hexadecanoic acid => Palmitoyl-CoA. ATP + Hexadecanoic acid + CoA <=> AMP + Palmitoyl-CoA + Diphosphate (R01280, EC 6.2.1.3). Catalysed by long-chain-fatty-acid---CoA ligase: fadE (SAZ172_0234).
- Acyl-[acyl-carrier protein] + Malonyl-[acyl-carrier protein] => 3-Oxoacyl-[acyl-carrier protein]. Acyl-[acyl-carrier protein] + Malonyl-[acyl-carrier protein] <=> 3-Oxoacyl-[acyl-carrier protein] + CO2 + Acyl-carrier protein (R02768, EC 2.3.1.179). Catalysed by 3-oxoacyl-[acyl-carrier-protein] synthase II: fabF.
- 3-Oxoacyl-[acyl-carrier protein] <=> (3R)-3-Hydroxyacyl-[acyl-carrier protein]. (3R)-3-Hydroxyacyl-[acyl-carrier protein] + NADP+ <=> 3-Oxoacyl-[acyl-carrier protein] + NADPH + H+ (R02767, EC 1.1.1.100). Catalysed by 3-oxoacyl-[acyl-carrier protein] reductase: fabG, SAZ172_1284.
- (3R)-3-Hydroxyacyl-[acyl-carrier protein] <=> trans-2,3-Dehydroacyl-[acyl-carrier protein]. (3R)-3-Hydroxyacyl-[acyl-carrier protein] <=> trans-2,3-Dehydroacyl-[acyl-carrier protein] + H2O (R10208, EC 4.2.1.59). Catalysed by 3-hydroxyacyl-[acyl-carrier-protein] dehydratase: fabZ.
- trans-2,3-Dehydroacyl-[acyl-carrier protein] <=> Acyl-[acyl-carrier protein]. Acyl-[acyl-carrier protein] + NAD+ <=> trans-2,3-Dehydroacyl-[acyl-carrier protein] + NADH + H+ (R01403, EC 1.3.1.9). Catalysed by enoyl-[acyl-carrier protein] reductase I: fabI.
- trans-2,3-Dehydroacyl-[acyl-carrier protein] <=> Acyl-[acyl-carrier protein]. Acyl-[acyl-carrier protein] + NADP+ <=> trans-2,3-Dehydroacyl-[acyl-carrier protein] + NADPH + H+ (R01404, EC 1.3.1.10). Catalysed by enoyl-[acyl-carrier protein] reductase I: fabI.
- Hexadecanoyl-[acp] + Malonyl-[acyl-carrier protein] => 3-Oxostearoyl-[acp]. Hexadecanoyl-[acp] + Malonyl-[acyl-carrier protein] <=> 3-Oxostearoyl-[acp] + Acyl-carrier protein + CO2 (R07762, EC 2.3.1.179). Catalysed by 3-oxoacyl-[acyl-carrier-protein] synthase II: fabF.
- 3-Oxostearoyl-[acp] <=> (3R)-3-Hydroxyoctadecanoyl-[acyl-carrier protein]. 3-Oxostearoyl-[acp] + NADPH + H+ <=> (3R)-3-Hydroxyoctadecanoyl-[acyl-carrier protein] + NADP+ (R07763, EC 1.1.1.100). Catalysed by 3-oxoacyl-[acyl-carrier protein] reductase: fabG, SAZ172_1284.
- (3R)-3-Hydroxyoctadecanoyl-[acyl-carrier protein] <=> (2E)-Octadecenoyl-[acp]. (3R)-3-Hydroxyoctadecanoyl-[acyl-carrier protein] <=> (2E)-Octadecenoyl-[acp] + H2O (R07764, EC 2.3.1.-, 4.2.1.-). Catalysed by 3-hydroxyacyl-[acyl-carrier-protein] dehydratase: fabZ.
- (2E)-Octadecenoyl-[acp] <=> Octadecanoyl-[acyl-carrier protein]. (2E)-Octadecenoyl-[acp] + NADH + H+ <=> Octadecanoyl-[acyl-carrier protein] + NAD+ (R07765, EC 1.3.1.9). Catalysed by enoyl-[acyl-carrier protein] reductase I: fabI.
- Long-chain fatty acid => Long-chain acyl-CoA. ATP + Long-chain fatty acid + CoA <=> AMP + Diphosphate + Long-chain acyl-CoA (R00390, EC 6.2.1.3). Catalysed by long-chain-fatty-acid---CoA ligase: fadE.

[Other genes on the map]
- acpP (SAZ172_1236): Acyl carrier protein / HmrB protein involved in methicillin resistance [K02078]

[Modules complete in this genome]
- beta-Oxidation, acyl-CoA synthesis (M00086)
- Fatty acid biosynthesis, initiation (M00082)
- Fatty acid biosynthesis, elongation (M00083)
